Aromatic Acid Breakdown in an organism or community that the file does not name
Subsystem of NT5049 (franciscozorrilla/melanie_screen_GEMs), a genome-scale metabolic model of an organism or community that the file does not name. It holds 3 reactions and 1 gene.
The model file names no subsystems; reactions are grouped by the subsystem or pathway that their identifiers have in BiGG, VMH, KEGG or MetaCyc, so a group may be only a fragment of its pathway.

1. HPA permease (3HOXPACt2pp)
   H+ [periplasm] + 3 Hydroxyphenylacetic acid [periplasm] → H+ [cytosol] + 3 Hydroxyphenylacetic acid [cytosol]

2. HPA monooxygenase (3HPAOX), EC 1.14.14.9
   H+ + NADH + O2 + 3 Hydroxyphenylacetic acid → H2O + NAD+ + 3-4-Dihydroxyphenylacetate  (cytosol)

3. Phenylacetic acid transport via outer membrane porin (PACt1)
   Phenylacetic acid [extracellular space] ⇌ Phenylacetic acid [periplasm]
   Genes: NZ_LR699004_1_3857